iEcSMS35_1347 (USDBioinformatics/SBML2DB): Transport, extracellular
Organism: Escherichia coli SMS-3-5
1 reaction.
The model file names no subsystems; reactions are grouped by the subsystem or pathway that their identifiers have in BiGG, VMH, KEGG or MetaCyc, so a group may be only a fragment of its pathway.

Boundary reactions, extracellular space, leaves the system: Phenylacetic acid.